A KEGG organism pathway
Organism: Verrucomicrobia bacterium IMCC26134 (Prokaryotes > Bacteria > Verrucomicrobiota > unclassified Verrucomicrobia)
The steps and any description are KEGG's general ones. This genome's genes are matched to them by orthology.

Reaction sequence 1:
(1) D-Ribulose 5-phosphate <=> D-Arabinose 5-phosphate. D-Arabinose 5-phosphate <=> D-Ribulose 5-phosphate (R01530, EC 5.3.1.13). Catalysed by arabinose-5-phosphate isomerase: IMCC26134_01010.
(2) D-Arabinose 5-phosphate => 3-Deoxy-D-manno-octulosonate 8-phosphate. 3-Deoxy-D-manno-octulosonate 8-phosphate + Orthophosphate <=> Phosphoenolpyruvate + D-Arabinose 5-phosphate + H2O (R03254, EC 2.5.1.55). Catalysed by 2-dehydro-3-deoxyphosphooctonate aldolase (KDO 8-P synthase): IMCC26134_14965.
(3) 3-Deoxy-D-manno-octulosonate 8-phosphate => 3-Deoxy-D-manno-octulosonate. 3-Deoxy-D-manno-octulosonate 8-phosphate + H2O <=> 3-Deoxy-D-manno-octulosonate + Orthophosphate (R03350, EC 3.1.3.45). Catalysed by 3-deoxy-D-manno-octulosonate 8-phosphate phosphatase (KDO 8-P phosphatase): IMCC26134_03415.
(4) 3-Deoxy-D-manno-octulosonate => CMP-3-deoxy-D-manno-octulosonate. CTP + 3-Deoxy-D-manno-octulosonate <=> Diphosphate + CMP-3-deoxy-D-manno-octulosonate (R03351, EC 2.7.7.38). Catalysed by 3-deoxy-manno-octulosonate cytidylyltransferase (CMP-KDO synthetase): IMCC26134_11400.

Reaction sequence 2:
(1) GDP-mannose => GDP-4-dehydro-6-deoxy-D-mannose. GDP-mannose <=> GDP-4-dehydro-6-deoxy-D-mannose + H2O (R00888, EC 4.2.1.47). Catalysed by GDPmannose 4,6-dehydratase: IMCC26134_02760.
(2) GDP-4-dehydro-6-deoxy-D-mannose => GDP-L-fucose. GDP-L-fucose + NADP+ <=> GDP-4-dehydro-6-deoxy-D-mannose + NADPH + H+ (R05692, EC 1.1.1.271). Catalysed by GDP-L-fucose synthase: IMCC26134_02755.

Reaction sequence 3 (genes listed for only part of it):
(1) D-Glucose 1-phosphate <=> CDP-glucose. CTP + D-Glucose 1-phosphate <=> Diphosphate + CDP-glucose (R00956, EC 2.7.7.33). Catalysed by glucose-1-phosphate cytidylyltransferase: IMCC26134_03150.
(2) CDP-glucose => CDP-4-dehydro-6-deoxy-D-glucose. CDP-glucose <=> CDP-4-dehydro-6-deoxy-D-glucose + H2O (R02426, EC 4.2.1.45). Catalysed by CDP-glucose 4,6-dehydratase: IMCC26134_03155.
(3) CDP-4-dehydro-6-deoxy-D-glucose => CDP-4-dehydro-3,6-dideoxy-D-glucose. CDP-4-dehydro-3,6-dideoxy-D-glucose + NAD+ + H2O <=> CDP-4-dehydro-6-deoxy-D-glucose + NADH + H+ (R03391, EC 1.17.1.1). Catalysed by CDP-4-dehydro-6-deoxyglucose reductase, E1: IMCC26134_03165. Alternatively: CDP-4-dehydro-3,6-dideoxy-D-glucose + NADP+ + H2O <=> CDP-4-dehydro-6-deoxy-D-glucose + NADPH + H+ (R03392, EC 1.17.1.1). Catalysed by CDP-4-dehydro-6-deoxyglucose reductase, E1: IMCC26134_03165.
(4) CDP-4-dehydro-3,6-dideoxy-D-glucose => CDP-3,6-dideoxy-D-glucose. Reaction R04265. No gene is listed for this step.
(5) CDP-3,6-dideoxy-D-glucose <=> CDP-3,6-dideoxy-D-mannose (R04266, EC 5.1.3.10). Catalysed by CDP-paratose 2-epimerase: IMCC26134_03185, IMCC26134_08260, IMCC26134_11905.

Reaction sequence 4 (genes listed for only part of it):
(1) D-Glucose 1-phosphate => dTDP-glucose. dTTP + D-Glucose 1-phosphate <=> Diphosphate + dTDP-glucose (R02328, EC 2.7.7.24). Catalysed by glucose-1-phosphate thymidylyltransferase: IMCC26134_11825.
(2) dTDP-glucose => dTDP-4-oxo-6-deoxy-D-glucose. dTDP-glucose <=> dTDP-4-oxo-6-deoxy-D-glucose + H2O (R06513, EC 4.2.1.46). Catalysed by dTDP-glucose 4,6-dehydratase: IMCC26134_07510.
(3) dTDP-4-oxo-6-deoxy-D-glucose => dTDP-4-dehydro-beta-L-rhamnose. Reaction R06514. No gene is listed for this step.
(4) dTDP-4-dehydro-beta-L-rhamnose => dTDP-L-rhamnose. Reaction R02777. No gene is listed for this step.

Further reactions:
  UDP-glucose => UDP-glucuronate. UDP-glucose + H2O + 2 NAD+ <=> UDP-glucuronate + 2 NADH + 2 H+ (R00286, EC 1.1.1.22). Catalysed by UDPglucose 6-dehydrogenase: IMCC26134_02155.
  UDP-N-acetyl-2-amino-2-deoxy-D-glucuronate => UDP-2-acetamido-2-deoxy-alpha-D-ribo-hex-3-uluronate. UDP-N-acetyl-2-amino-2-deoxy-D-glucuronate + NAD+ <=> UDP-2-acetamido-2-deoxy-alpha-D-ribo-hex-3-uluronate + NADH + H+ (R10140, EC 1.1.1.335). Catalysed by UDP-N-acetyl-2-amino-2-deoxyglucuronate dehydrogenase: IMCC26134_03350.
  D-Mannose 1-phosphate <=> GDP-mannose. GTP + D-Mannose 1-phosphate <=> Diphosphate + GDP-mannose (R00885, EC 2.7.7.13). Catalysed by mannose-1-phosphate guanylyltransferase: IMCC26134_10110.
  D-Glucose 1-phosphate <=> UDP-glucose. UTP + D-Glucose 1-phosphate <=> Diphosphate + UDP-glucose (R00289, EC 2.7.7.9). Catalysed by UTP--glucose-1-phosphate uridylyltransferase: IMCC26134_06330.
  N-Acetyl-alpha-D-glucosamine 1-phosphate => UDP-N-acetyl-alpha-D-glucosamine. UTP + N-Acetyl-alpha-D-glucosamine 1-phosphate <=> Diphosphate + UDP-N-acetyl-alpha-D-glucosamine (R00416, EC 2.7.7.23). Catalysed by UDP-N-acetylglucosamine/UDP-N-acetylgalactosamine diphosphorylase: IMCC26134_03930.

Name of this pathway: O-Antigen nucleotide sugar biosynthesis - Verrucomicrobia bacterium IMCC26134
KEGG pathway vba00541
Class: Metabolism > Glycan biosynthesis and metabolism

Modules complete in this genome:
  CMP-KDO biosynthesis, ribulose-5P => CMP-KDO (M00063)
  GDP-L-Fuc biosynthesis, GDP-Man => GDP-L-Fuc (M01016)
